# Cardiolipin Biosynthesis CL(14:1(9Z)/14:1(11Z)/18:1(9Z)/22:0) (SMP0009635, PW010493)

Organism: Saccharomyces cerevisiae
Category: Metabolite Pathway / Metabolic

## Description
The biosynthesis of cardiolipin (CL) begins in the endoplasmic reticulum. Glycerone phosphate interacts with an NADPH resulting in the release of NADP and glycerol 3-phosphate. Glycerol 3-phosphate reacts with glycerol-3-phosphate O-acyltransferase resulting in the release of 1-acyl-sn-glycerol 3-phosphate (lysophosphatidic acid or LysoPA). The resulting compound reacts with an acyl-CoA via lysophosphatidate acyltransferase, resulting in the release of a phosphatidic acid (PA or 1,2-diacyl-sn-glycerol 3-phosphate). Phosphatidic acid is transported to the mitochondrial outer membrane. Once in, it gets transported into the mitochondrial inner membrane. The phosphatidic acid reacts with cytidine triphosphate through a phosphatidate cytidyltransferase resulting in the release of a CDP-diacylglycerol (CDP-DG). The resulting compound reacts with a glycerol 3-phosphate through a CDP-diacylglycerol-glycerol-3-phosphate 3-phosphatidyltransferase resulting in the release of cytidine monophosphate and phosphatidylglycerophosphate (PGP). PGP reacts with phosphatidylglycerophosphatase GEP4 resulting in the release of phosphatidylglycerol (PG). PG reacts with a CDP-DG through a cardiolipin synthase resulting in the release of CL and cytidine monophosphate. Cardiolipin remodelling begins with the removal of an acyl chain to form 1-monolysocardiolipin (1-MLCL) via the lipase Cld1p. This is followed by the enzyme Taz1p transferring an acyl chain from a phospholipid (e.g. phosphatidylcholine) to reform cardiolipin.

## Proteins
Glycerol-3-phosphate O-acyltransferase 2 (GPT2, P36148); Glycerol-3-phosphate O-acyltransferase 1 (SCT1, P32784); acyl-CoA:lyso-phospholipid acyltransferase (ALE1, Q08548); Probable 1-acyl-sn-glycerol-3-phosphate acyltransferase (SLC1, P33333); Lipase 4 (TGL4, P36165); Lysophosphatidic acid:oleoyl-CoA acyltransferase 1 (LOA1, Q06508); Lipase 5 (TGL5, Q12043); CDP-diacylglycerol--glycerol-3-phosphate 3-phosphatidyltransferase (PGS1, P25578); Phosphatidate cytidylyltransferase, mitochondrial (TAM41, P53230); Phosphatidylglycerophosphatase GEP4, mitochondrial (GEP4, P38812); Protein UPS1, mitochondrial (UPS1, Q05776); Mitochondrial distribution and morphology protein 34 (MDM34, P53083); Phosphatidate cytidylyltransferase (CDS1, P38221); Mitochondrial distribution and morphology protein 35 (MDM35, O60200); Maintenance of mitochondrial morphology protein 1 (MMM1, P41800); Mitochondrial distribution and morphology protein 10 (MDM10, P18409); Mitochondrial distribution and morphology protein 12 (MDM12, Q92328); Cardiolipin synthase (CMP-forming) (CRD1, Q07560); lipase Cldp1 (CENPK1137D_3078, N1P9W4); transacylase Taz1p (CENPK1137D_1833, N1NWI7)

## Metabolites
(2E)-Hexadecenoyl-CoA; 1-MLCL(0:0/16:0/16:0/16:0); 1-palmitoylglycerol 3-phosphate; 2-MLCL(16:0/16:0/16:0/0:0); CDP-DG(14:1(9Z)/14:1(11Z)); CDP-DG(18:1(9Z)/22:0); CL(14:1(9Z)/14:1(11Z)/18:1(9Z)/22:0); Coenzyme A; Cytidine monophosphate; Cytidine triphosphate; Glycerol 3-phosphate; Glycerone phosphate; Hydrogen Ion; NADP; NADPH; PA(14:1(9Z)/14:1(11Z)); PG(16:0/16:0); PGP(16:0/16:0); Palmityl-CoA; Phosphate; Pyrophosphate; Water

## Steps
1. Hydrogen Ion + Glycerone phosphate + NADPH => NADP + Glycerol 3-phosphate
2. (2E)-Hexadecenoyl-CoA + Glycerol 3-phosphate => Coenzyme A + 1-palmitoylglycerol 3-phosphate; catalysed by Glycerol-3-phosphate O-acyltransferase (GPT2, SCT1)
3. Palmityl-CoA + 1-palmitoylglycerol 3-phosphate => Coenzyme A + PA(14:1(9Z)/14:1(11Z)); catalysed by oleoyl-CoA: lysophosphatidate acyltransferase (LOA1, ALE1, TGL4, SLC1, TGL5)
4. Transport: PA(14:1(9Z)/14:1(11Z)) [Endoplasmic Reticulum] => PA(14:1(9Z)/14:1(11Z)) [Mitochondrial Outer Membrane]; transporter: ERMES COMPLEX (MMM1, MDM12, MDM10, MDM34)
5. Transport: PA(14:1(9Z)/14:1(11Z)) [Mitochondrial Outer Membrane] => PA(14:1(9Z)/14:1(11Z)) [Inner Membrane]; transporter: Ups1/Mdm35p heterodimer (UPS1, MDM35)
6. Cytidine triphosphate + Hydrogen Ion + PA(14:1(9Z)/14:1(11Z)) => CDP-DG(14:1(9Z)/14:1(11Z)) + Pyrophosphate; catalysed by Phosphatidate cytidylyltransferase (CDS1, TAM41); EC 2.7.7.41
7. CDP-DG(14:1(9Z)/14:1(11Z)) + Glycerol 3-phosphate => Cytidine monophosphate + PGP(16:0/16:0) + Hydrogen Ion; catalysed by CDP-diacylglycerol--glycerol-3-phosphate 3-phosphatidyltransferase (PGS1); EC 2.7.8.5
8. Water + PGP(16:0/16:0) => PG(16:0/16:0) + Phosphate; catalysed by Phosphatidylglycerophosphatase GEP4, mitochondrial (GEP4); EC 3.1.3.27
9. PG(16:0/16:0) + CDP-DG(18:1(9Z)/22:0) => Cytidine monophosphate + Hydrogen Ion + CL(14:1(9Z)/14:1(11Z)/18:1(9Z)/22:0); catalysed by Cardiolipin synthase (CMP-forming) (CRD1); EC 2.7.8.41
10. CL(14:1(9Z)/14:1(11Z)/18:1(9Z)/22:0) => CL(14:1(9Z)/14:1(11Z)/18:1(9Z)/22:0) (the change is not specified)
11. CL(14:1(9Z)/14:1(11Z)/18:1(9Z)/22:0) => 1-MLCL(0:0/16:0/16:0/16:0); catalysed by lipase Cldp1 (CENPK1137D_3078)
12. 1-MLCL(0:0/16:0/16:0/16:0) => 2-MLCL(16:0/16:0/16:0/0:0)
13. 2-MLCL(16:0/16:0/16:0/0:0) => 2-MLCL(16:0/16:0/16:0/0:0) (the change is not specified)
14. 2-MLCL(16:0/16:0/16:0/0:0) => CL(14:1(9Z)/14:1(11Z)/18:1(9Z)/22:0); catalysed by transacylase Taz1p (CENPK1137D_1833)

## References
PMID 8196651, PMID 7961476, PMID 15210723, PMID 7476212, PMID 8789261, PMID 9169874, PMID 11544256, PMID 8196765, PMID 24374639, PMID 7608137, PMID 1332308, PMID 8972579, PMID 8203164